L-isoleucine biosynthesis I (from threonine) in an organism or community that the file does not name
Subsystem of output_orthofinder_from_IAI1 (PaulineGHG/aucomana), a genome-scale metabolic model of an organism or community that the file does not name. It holds 5 reactions and 12 genes.

- H+ + pyruvate + 2-oxobutanoate -> (S)-2-aceto-2-hydroxybutanoate + CO2 in the cytosol. 2-aceto-2-hydroxy-butyrate synthase, encoded by (LF82_1102) or (LF82_1110) or (LF82_1108) or (LF82_1109) or (LF82_1107) or (LF82_1106).
- H+ + (S)-2-aceto-2-hydroxybutanoate + NADPH -> (R)-2,3-dihydroxy-3-methylpentanoate + NADP+ in the cytosol. ketol-acid reductoisomerase, NAD(P)-binding, encoded by LF82_1103.
- (R)-2,3-dihydroxy-3-methylpentanoate -> H2O + (3S)-3-methyl-2-oxopentanoate in the cytosol. 2,3-Dihydroxy-3-methylvalerate dehydratase, encoded by LF82_1104.
- L-isoleucine + 2-oxoglutarate <-> L-glutamate + (3S)-3-methyl-2-oxopentanoate in the cytosol. branched-chain amino-acid aminotransferase, encoded by LF82_1105.
- L-threonine -> (2Z)-2-aminobut-2-enoate + H2O + H+ in the cytosol. catabolic threonine dehydratase, PLP-dependent, encoded by (LF82_1101) or (LF82_2231) or (LF82_2236).

Genes: LF82_1103, LF82_1102, LF82_1110, LF82_1108, LF82_1109, LF82_1107, LF82_1106, LF82_1105, LF82_1104, LF82_1101, LF82_2231, LF82_2236